Pathway: Microbial metabolism in diverse environments - Chryseobacterium indologenes (part 2 of 2)
KEGG pathway cio01120
Organism: Chryseobacterium indologenes (Prokaryotes > Bacteria > Bacteroidota > Chryseobacterium)
Projected from a reference pathway through KEGG orthologs, so not all of it need apply to this organism.

## Further reactions
  Oxaloacetate <=> Phosphoenolpyruvate. ATP + Oxaloacetate <=> ADP + Phosphoenolpyruvate + CO2 (R00341, EC 4.1.1.49). Catalysed by phosphoenolpyruvate carboxykinase (ATP): pckA (CEQ15_19970).
  (S)-Malate <=> Pyruvate + CO2. (S)-Malate + NADP+ <=> Pyruvate + CO2 + NADPH + H+ (R00216, EC 1.1.1.40). Catalysed by malate dehydrogenase (oxaloacetate-decarboxylating)(NADP+): CEQ15_21460.
  Thiosulfate <=> Tetrathionate. 2 Thiosulfate + Decylubiquinone <=> Tetrathionate + Decylubiquinol (R07177, EC 1.8.5.2). Catalysed by thiosulfate dehydrogenase (quinone): CEQ15_11980.
  Nitric oxide <=> Nitrous oxide. 2 Nitric oxide + 2 Ferrocytochrome c + 2 H+ <=> Nitrous oxide + 2 Ferricytochrome c + H2O (R00294, EC 1.7.2.5). Catalysed by nitric oxide reductase subunit B: CEQ15_04015.
  Acetaldehyde <=> Acetate. Acetaldehyde + NAD+ + H2O <=> Acetate + NADH + H+ (R00710, EC 1.2.1.3). Catalysed by aldehyde dehydrogenase (NAD+): CEQ15_07790.
  Acetaldehyde <=> Acetate. Acetaldehyde + NADP+ + H2O <=> Acetate + NADPH + H+ (R00711, EC 1.2.1.-). Catalysed by aldehyde dehydrogenase: CEQ15_12655.
  Glycolate <=> Glyoxylate. Glycolate + NAD+ <=> Glyoxylate + NADH + H+ (R00717, EC 1.1.1.26). Catalysed by glyoxylate reductase: CEQ15_09835.
  Succinate + 2-Hydroxy-2,4-pentadienoate <=> 2-Hydroxy-6-oxonona-2,4-diene-1,9-dioate. 2-Hydroxy-2,4-pentadienoate + Succinate <=> 2-Hydroxy-6-oxonona-2,4-diene-1,9-dioate + H2O (R02603, EC 3.7.1.14). Catalysed by 2-hydroxy-6-oxonona-2,4-dienedioate hydrolase: CEQ15_17670.
  Succinate <=> Succinyl-CoA. Succinyl-CoA + Acetate <=> Acetyl-CoA + Succinate (R10343, EC 2.8.3.18). Catalysed by succinyl-CoA:acetate CoA-transferase: CEQ15_00010.
  Fumarate + Acetoacetate <=> 4-Fumarylacetoacetate. Acetoacetate + Fumarate <=> 4-Fumarylacetoacetate + H2O (R01364, EC 3.7.1.2). Catalysed by fumarylacetoacetase: fahA (CEQ15_23060).
  (S)-Malate <=> Glyoxylate. (S)-Malate + CoA <=> Acetyl-CoA + H2O + Glyoxylate (R00472, EC 2.3.3.9). Catalysed by malate synthase: CEQ15_09050, CEQ15_14220.
  Pyruvate <=> Phosphoenolpyruvate. ATP + Pyruvate <=> ADP + Phosphoenolpyruvate (R00200, EC 2.7.1.40). Catalysed by pyruvate kinase: pyk (CEQ15_15690).
  Pyruvate <=> Acetyl-CoA. Pyruvate + CoA + NAD+ <=> Acetyl-CoA + CO2 + NADH + H+ (R00209, EC 1.2.1.104). Catalysed by pyruvate dehydrogenase E1 component subunit alpha: pdhA (CEQ15_05190); pyruvate dehydrogenase E1 component subunit beta: CEQ15_13950; dihydrolipoyl dehydrogenase: lpdA (CEQ15_03085), lpdA (CEQ15_08075), lpdA (CEQ15_10825); pyruvate dehydrogenase E2 component (dihydrolipoyllysine-residue acetyltransferase): CEQ15_05195.
  Succinate semialdehyde <=> Succinate. Succinate semialdehyde + NAD+ + H2O <=> Succinate + NADH + H+ (R00713, EC 1.2.1.16). Catalysed by succinate-semialdehyde dehydrogenase / glutarate-semialdehyde dehydrogenase: CEQ15_15695.
  Succinate semialdehyde <=> Succinate. Succinate semialdehyde + NADP+ + H2O <=> Succinate + NADPH + H+ (R00714, EC 1.2.1.16, 1.2.1.79). Catalysed by succinate-semialdehyde dehydrogenase / glutarate-semialdehyde dehydrogenase: CEQ15_15695.
  (S)-3-Hydroxybutanoyl-CoA <=> Acetoacetyl-CoA. (S)-3-Hydroxybutanoyl-CoA + NADP+ <=> Acetoacetyl-CoA + NADPH + H+ (R01976, EC 1.1.1.157). Catalysed by 3-hydroxybutyryl-CoA dehydrogenase: CEQ15_09025, CEQ15_09870, CEQ15_21230.
  2-Oxoglutarate <=> Succinyl-CoA. 2-Oxoglutarate + CoA + NAD+ <=> Succinyl-CoA + CO2 + NADH + H+ (R08549, EC 1.2.1.105). Catalysed by 2-oxoglutarate dehydrogenase E1 component: CEQ15_07825; dihydrolipoyl dehydrogenase: lpdA; 2-oxoglutarate dehydrogenase E2 component (dihydrolipoamide succinyltransferase): CEQ15_07725, CEQ15_07820.
  L-Glutamyl-tRNA(Glu) <=> (S)-4-Amino-5-oxopentanoate. L-Glutamyl-tRNA(Glu) + NADPH + H+ <=> (S)-4-Amino-5-oxopentanoate + tRNA(Glu) + NADP+ (R04109, EC 1.2.1.70). Catalysed by glutamyl-tRNA reductase: hemA (CEQ15_19030).
  (S)-4-Amino-5-oxopentanoate <=> 5-Aminolevulinate. 5-Aminolevulinate <=> (S)-4-Amino-5-oxopentanoate (R02272, EC 5.4.3.8). Catalysed by glutamate-1-semialdehyde 2,1-aminomutase: hemL (CEQ15_12770).
  5-Aminolevulinate <=> Porphobilinogen. 2 5-Aminolevulinate <=> Porphobilinogen + 2 H2O (R00036, EC 4.2.1.24). Catalysed by porphobilinogen synthase: CEQ15_13330.
  Porphobilinogen <=> Hydroxymethylbilane. 4 Porphobilinogen + H2O <=> Hydroxymethylbilane + 4 Ammonia (R00084, EC 2.5.1.61). Catalysed by hydroxymethylbilane synthase: CEQ15_19025.
  Hydroxymethylbilane <=> Uroporphyrinogen III. Hydroxymethylbilane <=> Uroporphyrinogen III + H2O (R03165, EC 4.2.1.75). Catalysed by uroporphyrinogen-III synthase: CEQ15_19020, CEQ15_19420.
  Isocitrate <=> Glyoxylate. Isocitrate <=> Succinate + Glyoxylate (R00479, EC 4.1.3.1). Catalysed by isocitrate/methylisocitrate lyase: CEQ15_09045, CEQ15_14215.
  3-Phospho-D-glycerate <=> 3-Phosphonooxypyruvate. 3-Phospho-D-glycerate + NAD+ <=> 3-Phosphonooxypyruvate + NADH + H+ (R01513, EC 1.1.1.95). Catalysed by D-3-phosphoglycerate dehydrogenase / 2-oxoglutarate reductase: CEQ15_02420, CEQ15_04835, CEQ15_16860.
  D-Glyceraldehyde 3-phosphate <=> 3-Phospho-D-glycerate. D-Glyceraldehyde 3-phosphate + NADP+ + H2O <=> 3-Phospho-D-glycerate + NADPH + H+ (R01058, EC 1.2.1.9). Catalysed by glyceraldehyde-3-phosphate dehydrogenase (NADP+): CEQ15_09795.
  D-Ribose 5-phosphate <=> 5-Phospho-alpha-D-ribose 1-diphosphate. ATP + D-Ribose 5-phosphate <=> AMP + 5-Phospho-alpha-D-ribose 1-diphosphate (R01049, EC 2.7.6.1). Catalysed by ribose-phosphate pyrophosphokinase: CEQ15_18995.
  L-Serine <=> O-Acetyl-L-serine. L-Serine + Acetyl-CoA <=> O-Acetyl-L-serine + CoA (R00586, EC 2.3.1.30). Catalysed by serine O-acetyltransferase: CEQ15_02820, CEQ15_05605, CEQ15_06965, CEQ15_19740.
  Hydrogen sulfide + O-Acetyl-L-serine <=> Acetate + L-Cysteine. O-Acetyl-L-serine + Hydrogen sulfide <=> L-Cysteine + Acetate (R00897, EC 2.5.1.47). Catalysed by cysteine synthase: cysK (CEQ15_06960).
  L-Serine <=> 5,10-Methylenetetrahydromethanopterin. L-Serine + 5,6,7,8-Tetrahydromethanopterin <=> 5,10-Methylenetetrahydromethanopterin + Glycine + H2O (R09099, EC 2.1.2.1). Catalysed by glycine hydroxymethyltransferase: glyA.
  2-Phospho-D-glycerate <=> 3-Phospho-D-glycerate (R01518, EC 5.4.2.11, 5.4.2.12). Catalysed by 2,3-bisphosphoglycerate-dependent phosphoglycerate mutase: CEQ15_06395; 2,3-bisphosphoglycerate-independent phosphoglycerate mutase: CEQ15_05040.
  alpha-D-Glucose 6-phosphate <=> beta-D-Fructose 6-phosphate (R02740, EC 5.3.1.9). Catalysed by glucose-6-phosphate isomerase: CEQ15_17080.
  Homogentisate <=> 4-Maleylacetoacetate. Homogentisate + Oxygen <=> 4-Maleylacetoacetate (R02519, EC 1.13.11.5). Catalysed by homogentisate 1,2-dioxygenase: CEQ15_00015.
  L-Aspartate 4-semialdehyde <=> (2S,4S)-4-Hydroxy-2,3,4,5-tetrahydrodipicolinate. L-Aspartate 4-semialdehyde + Pyruvate <=> (2S,4S)-4-Hydroxy-2,3,4,5-tetrahydrodipicolinate + H2O (R10147, EC 4.3.3.7). Catalysed by 4-hydroxy-tetrahydrodipicolinate synthase: CEQ15_06365, CEQ15_22405.
  3-Hydroxypimeloyl-CoA <=> 3-Oxopimeloyl-CoA. 3-Hydroxypimeloyl-CoA + NAD+ <=> 3-Oxopimeloyl-CoA + NADH + H+ (R05305, EC 1.1.1.35). Catalysed by 3-hydroxyacyl-CoA dehydrogenase: CEQ15_05470.
  3-Oxopimeloyl-CoA <=> Glutaryl-CoA. 3-Oxopimeloyl-CoA + CoA <=> Glutaryl-CoA + Acetyl-CoA (R05586, EC 2.3.1.16). Catalysed by acetyl-CoA acyltransferase: CEQ15_05460.
  Urea <=> HCO3- + Ammonia. Urea + 2 H2O <=> HCO3- + 2 Ammonia (R13420, EC 3.5.1.5). Catalysed by urease subunit alpha: ureC (CEQ15_11895); urease subunit beta: ureB (CEQ15_11900); urease subunit gamma: ureA (CEQ15_11905).
  Ammonia <=> L-Glutamine. ATP + L-Glutamate + Ammonia <=> ADP + Orthophosphate + L-Glutamine (R00253, EC 6.3.1.2). Catalysed by glutamine synthetase: CEQ15_19070.
  Acrylic acid <=> Acrylamide. Acrylic acid + Ammonia <=> Acrylamide + H2O (R05551, EC 3.5.1.4). Catalysed by amidase: CEQ15_06240.
  3'-Phosphoadenylyl sulfate <=> Adenylyl sulfate. 3'-Phosphoadenylyl sulfate + H2O <=> Adenylyl sulfate + Orthophosphate (R00508, EC 3.1.3.7). Catalysed by bifunctional oligoribonuclease and PAP phosphatase NrnA: CEQ15_16015.
  O-Succinyl-L-homoserine + Hydrogen sulfide <=> L-Homocysteine + Succinate (R01288, EC 2.5.1.-). Catalysed by O-succinylhomoserine sulfhydrylase: CEQ15_20745.
  Thiosulfate <=> Sulfite. Thiosulfate + Cyanide ion <=> Sulfite + Thiocyanate (R01931, EC 2.8.1.1). Catalysed by thiosulfate/3-mercaptopyruvate sulfurtransferase: CEQ15_18610; thiosulfate sulfurtransferase: CEQ15_01015, CEQ15_17375.
  UDP-glucose <=> UDP-glucuronate. UDP-glucose + H2O + 2 NAD+ <=> UDP-glucuronate + 2 NADH + 2 H+ (R00286, EC 1.1.1.22). Catalysed by UDPglucose 6-dehydrogenase: CEQ15_19915.
  Ethanol <=> Acetaldehyde. Ethanol + NADP+ <=> Acetaldehyde + NADPH + H+ (R00746, EC 1.1.1.2). Catalysed by alcohol dehydrogenase (NADP+): CEQ15_15410.
  D-Fructose 1-phosphate <=> Glycerone phosphate. D-Fructose 1-phosphate <=> Glycerone phosphate + D-Glyceraldehyde (R02568, EC 4.1.2.13). Catalysed by fructose-bisphosphate aldolase, class II: CEQ15_18455.
  beta-D-Glucose <=> D-Glucono-1,5-lactone. beta-D-Glucose + NAD+ <=> D-Glucono-1,5-lactone + NADH + H+ (R01520, EC 1.1.1.47). Catalysed by glucose 1-dehydrogenase: CEQ15_22375.
  D-Glucono-1,5-lactone <=> D-Gluconic acid. D-Glucono-1,5-lactone + H2O <=> D-Gluconic acid (R01519, EC 3.1.1.17). Catalysed by gluconolactonase: CEQ15_01855.
  beta-D-Glucose <=> D-Glucono-1,5-lactone. beta-D-Glucose + NADP+ <=> D-Glucono-1,5-lactone + NADPH + H+ (R01521, EC 1.1.1.47). Catalysed by glucose 1-dehydrogenase: CEQ15_22375.
  beta-D-Glucose <=> beta-D-Glucose 6-phosphate. ATP + beta-D-Glucose <=> ADP + beta-D-Glucose 6-phosphate (R01600, EC 2.7.1.2). Catalysed by glucokinase: CEQ15_01320; glucokinase: CEQ15_17620, CEQ15_19300.
  alpha-D-Glucose <=> alpha-D-Glucose 6-phosphate. ATP + alpha-D-Glucose <=> ADP + alpha-D-Glucose 6-phosphate (R01786, EC 2.7.1.2). Catalysed by glucokinase: CEQ15_01320; glucokinase: CEQ15_17620, CEQ15_19300.
  D-Glucose 1-phosphate <=> alpha-D-Glucose 6-phosphate (R00959, EC 5.4.2.2). Catalysed by phosphoglucomutase: CEQ15_07390.
  Cholesterol <=> Cholest-4-en-3-one. Cholesterol + Oxygen <=> Cholest-4-en-3-one + Hydrogen peroxide (R01459, EC 1.1.3.6). Catalysed by cholesterol oxidase: CEQ15_22360.
  Pyridoxamine <=> Pyridoxal. Pyridoxamine + H2O + Oxygen <=> Pyridoxal + Ammonia + Hydrogen peroxide (R01710, EC 1.4.3.5). Catalysed by pyridoxamine 5'-phosphate oxidase: pdxH (CEQ15_13905).
  Pyridoxine <=> Pyridoxal. Pyridoxine + Oxygen <=> Pyridoxal + Hydrogen peroxide (R01711, EC 1.4.3.5). Catalysed by pyridoxamine 5'-phosphate oxidase: pdxH.
  L-Homoserine <=> O-Phospho-L-homoserine. ATP + L-Homoserine <=> ADP + O-Phospho-L-homoserine (R01771, EC 2.7.1.39). Catalysed by homoserine kinase: CEQ15_14680.
  O-Phospho-L-homoserine <=> L-Threonine. O-Phospho-L-homoserine + H2O <=> L-Threonine + Orthophosphate (R01466, EC 4.2.3.1). Catalysed by threonine synthase: CEQ15_14685.
  L-Threonine <=> Glycine. L-Threonine <=> Glycine + Acetaldehyde (R00751, EC 4.1.2.48). Catalysed by threonine aldolase: CEQ15_07170.
  L-Homoserine <=> L-Aspartate 4-semialdehyde. L-Homoserine + NAD+ <=> L-Aspartate 4-semialdehyde + NADH + H+ (R01773, EC 1.1.1.3). Catalysed by bifunctional aspartokinase / homoserine dehydrogenase 1: CEQ15_14675, CEQ15_20740.
  L-Homoserine <=> L-Aspartate 4-semialdehyde. L-Homoserine + NADP+ <=> L-Aspartate 4-semialdehyde + NADPH + H+ (R01775, EC 1.1.1.3). Catalysed by bifunctional aspartokinase / homoserine dehydrogenase 1: CEQ15_14675, CEQ15_20740.
  L-Homoserine <=> O-Succinyl-L-homoserine. Succinyl-CoA + L-Homoserine <=> CoA + O-Succinyl-L-homoserine (R01777, EC 2.3.1.46). Catalysed by homoserine O-acetyltransferase/O-succinyltransferase: CEQ15_20735.
  epsilon-Caprolactone <=> 6-Hydroxyhexanoic acid. epsilon-Caprolactone + H2O <=> 6-Hydroxyhexanoic acid (R03751, EC 3.1.1.17). Catalysed by gluconolactonase: CEQ15_01855.
  LL-2,6-Diaminoheptanedioate <=> meso-2,6-Diaminoheptanedioate (R02735, EC 5.1.1.7). Catalysed by diaminopimelate epimerase: CEQ15_03155.
  meso-2,6-Diaminoheptanedioate <=> L-Lysine. meso-2,6-Diaminoheptanedioate <=> L-Lysine + CO2 (R00451, EC 4.1.1.20). Catalysed by diaminopimelate decarboxylase: lysA (CEQ15_17355).
  D-Allose 6-phosphate <=> D-Allulose 6-phosphate (R09030, EC 5.3.1.6). Catalysed by ribose 5-phosphate isomerase B: rpiB.
  3-Hydroxy-3-(4-methylpent-3-en-1-yl)glutaryl-CoA <=> 7-Methyl-3-oxo-6-octenoyl-CoA. 3-Hydroxy-3-(4-methylpent-3-en-1-yl)glutaryl-CoA <=> 7-Methyl-3-oxo-6-octenoyl-CoA + Acetate (R08090, EC 4.1.3.4). Catalysed by hydroxymethylglutaryl-CoA lyase: CEQ15_18605.
  7-Methyl-3-oxo-6-octenoyl-CoA <=> 5-Methylhex-4-enoyl-CoA + Acetyl-CoA. 7-Methyl-3-oxo-6-octenoyl-CoA + CoA <=> 5-Methylhex-4-enoyl-CoA + Acetyl-CoA (R08091, EC 2.3.1.16). Catalysed by acetyl-CoA acyltransferase: CEQ15_05460.
  5-Methyl-3-oxo-4-hexenoyl-CoA <=> 3-Methylcrotonyl-CoA. 5-Methyl-3-oxo-4-hexenoyl-CoA + CoA <=> 3-Methylcrotonyl-CoA + Acetyl-CoA (R08095, EC 2.3.1.16). Catalysed by acetyl-CoA acyltransferase: CEQ15_05460.
  O-Phospho-L-serine <=> 3-Phosphonooxypyruvate. O-Phospho-L-serine + 2-Oxoglutarate <=> 3-Phosphonooxypyruvate + L-Glutamate (R04173, EC 2.6.1.52). Catalysed by phosphoserine aminotransferase: CEQ15_04840.
  2,3,4,5-Tetrahydrodipicolinate <=> (2S,4S)-4-Hydroxy-2,3,4,5-tetrahydrodipicolinate. 2,3,4,5-Tetrahydrodipicolinate + NAD+ + H2O <=> (2S,4S)-4-Hydroxy-2,3,4,5-tetrahydrodipicolinate + NADH + H+ (R04198, EC 1.17.1.8). Catalysed by 4-hydroxy-tetrahydrodipicolinate reductase: dapB (CEQ15_00695), dapB (CEQ15_10515), CEQ15_19505.
  2,3,4,5-Tetrahydrodipicolinate <=> (2S,4S)-4-Hydroxy-2,3,4,5-tetrahydrodipicolinate. 2,3,4,5-Tetrahydrodipicolinate + NADP+ + H2O <=> (2S,4S)-4-Hydroxy-2,3,4,5-tetrahydrodipicolinate + NADPH + H+ (R04199, EC 1.17.1.8). Catalysed by 4-hydroxy-tetrahydrodipicolinate reductase: dapB, CEQ15_19505.
  2,3,4,5-Tetrahydrodipicolinate <=> N-Succinyl-2-L-amino-6-oxoheptanedioate. Succinyl-CoA + 2,3,4,5-Tetrahydrodipicolinate + H2O <=> CoA + N-Succinyl-2-L-amino-6-oxoheptanedioate (R04365, EC 2.3.1.117). Catalysed by 2,3,4,5-tetrahydropyridine-2,6-dicarboxylate N-succinyltransferase: CEQ15_05915.
  N-Succinyl-LL-2,6-diaminoheptanedioate <=> N-Succinyl-2-L-amino-6-oxoheptanedioate. N-Succinyl-LL-2,6-diaminoheptanedioate + 2-Oxoglutarate <=> N-Succinyl-2-L-amino-6-oxoheptanedioate + L-Glutamate (R04475, EC 2.6.1.17). Catalysed by acetylornithine/N-succinyldiaminopimelate aminotransferase: CEQ15_03325, CEQ15_13930.
  Chloroacetaldehyde <=> Chloroacetic acid. Chloroacetaldehyde + NAD+ + H2O <=> Chloroacetic acid + NADH + H+ (R05286, EC 1.2.1.3). Catalysed by aldehyde dehydrogenase (NAD+): CEQ15_07790.
  trans-3-Chloroallyl aldehyde <=> trans-3-Chloroacrylic acid. trans-3-Chloroallyl aldehyde + H2O <=> trans-3-Chloroacrylic acid + 2 H+ (R05237, EC 1.2.1.3). Catalysed by aldehyde dehydrogenase (NAD+): CEQ15_07790.
  cis-3-Chloroallyl aldehyde <=> cis-3-Chloroacrylic acid. cis-3-Chloroallyl aldehyde + H2O <=> cis-3-Chloroacrylic acid + 2 H+ (R05238, EC 1.2.1.3). Catalysed by aldehyde dehydrogenase (NAD+): CEQ15_07790.
  Benzoylacetyl-CoA <=> Benzoyl-CoA. Benzoylacetyl-CoA + CoA <=> Benzoyl-CoA + Acetyl-CoA (R05506, EC 2.3.1.16). Catalysed by acetyl-CoA acyltransferase: CEQ15_05460.
  2-Phenylacetamide <=> Phenylacetic acid. 2-Phenylacetamide + H2O <=> Phenylacetic acid + Ammonia (R02540, EC 3.5.1.4). Catalysed by amidase: CEQ15_06240.
  Benzamide <=> Benzoate. Benzamide + H2O <=> Benzoate + Ammonia (R05590, EC 3.5.1.4). Catalysed by amidase: CEQ15_06240.
  Trinitrotoluene <=> 4-Hydroxylamino-2,6-dinitrotoluene. Trinitrotoluene + 2 NADPH + 2 H+ <=> 4-Hydroxylamino-2,6-dinitrotoluene + 2 NADP+ + H2O (R08014, EC 1.-.-.-). Catalysed by N-ethylmaleimide reductase: CEQ15_02005.
  Trinitrotoluene <=> 4-Hydroxylamino-2,6-dinitrotoluene. Trinitrotoluene + 2 NADH + 2 H+ <=> 4-Hydroxylamino-2,6-dinitrotoluene + 2 NAD+ + H2O (R08017, EC 1.-.-.-). Catalysed by N-ethylmaleimide reductase: CEQ15_02005.
  Trinitrotoluene <=> 2-Hydroxylamino-4,6-dinitrotoluene. Trinitrotoluene + 2 NADH + 2 H+ <=> 2-Hydroxylamino-4,6-dinitrotoluene + 2 NAD+ + H2O (R08042, EC 1.-.-.-). Catalysed by N-ethylmaleimide reductase: CEQ15_02005.
  L-Fucose <=> L-Fucono-1,5-lactone. L-Fucose + NAD+ <=> L-Fucono-1,5-lactone + NADH + H+ (R08926, EC 1.1.1.122). Catalysed by D-threo-aldose 1-dehydrogenase: CEQ15_07130.
  2-Aminoethylphosphonate <=> Phosphonoacetaldehyde. 2-Aminoethylphosphonate + Oxygen + H2O <=> Phosphonoacetaldehyde + Ammonia + Hydrogen peroxide (R13389, EC 1.5.3.27). Catalysed by 2-(methylaminoethyl)phosphonate oxidase: CEQ15_17845.
  3,24-Dioxocholest-4-en-26-oyl-CoA <=> 3-Oxochol-4-en-24-oyl-CoA. 3,24-Dioxocholest-4-en-26-oyl-CoA + CoA <=> 3-Oxochol-4-en-24-oyl-CoA + Propanoyl-CoA (R13467, EC 2.3.1.16). Catalysed by acetyl-CoA acyltransferase: CEQ15_05460.
  3,22-Dioxochol-4-en-24-oyl-CoA <=> 3-Oxopregnene-20-carboxyl-CoA. 3,22-Dioxochol-4-en-24-oyl-CoA + CoA <=> 3-Oxopregnene-20-carboxyl-CoA + Acetyl-CoA (R13471, EC 2.3.1.16). Catalysed by acetyl-CoA acyltransferase: CEQ15_05460.
  3-[(3aS,4S,5R,7aS)-5-Hydroxy-7a-methyl-1-oxooctahydro-1H-inden-4-yl]-3-oxopropanoyl-CoA <=> (3aS,4S,5R,7aS)-5-Hydroxy-7a-methyl-1-oxooctahydro-1H-indene-4-carboxyl-CoA + Acetyl-CoA. 3-[(3aS,4S,5R,7aS)-5-Hydroxy-7a-methyl-1-oxooctahydro-1H-inden-4-yl]-3-oxopropanoyl-CoA + CoA <=> (3aS,4S,5R,7aS)-5-Hydroxy-7a-methyl-1-oxooctahydro-1H-indene-4-carboxyl-CoA + Acetyl-CoA (R13479, EC 2.3.1.16). Catalysed by acetyl-CoA acyltransferase: CEQ15_05460.
  9-Carboxy-6-methyl-3,7-dioxononanoyl-CoA <=> 7-Carboxy-4-methyl-5-oxoheptanoyl-CoA. 9-Carboxy-6-methyl-3,7-dioxononanoyl-CoA + CoA <=> 7-Carboxy-4-methyl-5-oxoheptanoyl-CoA + Acetyl-CoA (R13483, EC 2.3.1.16). Catalysed by acetyl-CoA acyltransferase: CEQ15_05460.

## Modules complete in this genome
  Pentose phosphate pathway (Pentose phosphate cycle) (M00004)
  Pentose phosphate pathway, oxidative phase, glucose-6P => ribulose-5P (M00006)
  Pentose phosphate pathway, non-oxidative phase, fructose-6P => ribose-5P (M00007)
  CAM (Crassulacean acid metabolism), dark (M00168)
  Methylcitrate cycle (M00982)
